L-methionine degradation III in Brevundimonas naejangsanensis
Subsystem of Brevundimonas-naejangsanensis (paromita98/RECONSTRUCTION-OF-GENOME-SCALE-METABOLIC-MODEL), a genome-scale metabolic model of Brevundimonas naejangsanensis. It holds 18 reactions and 2 genes.

1. pyruvate:thiamin diphosphate acetaldehydetransferase (decarboxylating), EC 2.2.1.6, 4.1.3.18
   H+ + Pyruvate + TPP => CO2 + 2-Hydroxyethyl-ThPP  (cytosol)
   Genes: NZ_CP032707_1_1284539_1282872 and NZ_CP032707_1_1406975_1405965

2. Ethanol:NAD+ oxidoreductase, EC 1.1.1.1
   NAD + Ethanol <=> H+ + NADH + Acetaldehyde  (cytosol)

3. Glycerol:NAD+ oxidoreductase, EC 1.1.1.1
   NAD + Glycerol <=> H+ + NADH + D-Glyceraldehyde  (cytosol)

4. Retinol:NAD+ oxidoreductase, EC 1.1.1.1
   NAD + Retinol <=> H+ + NADH + Retinal  (cytosol)

5. Propane-1,3-diol:NAD+ 1-oxidoreductase, EC 1.1.1.1
   H+ + NADH + Propanal <=> NAD + Optal  (cytosol)

6. Phenylethylalcohol:NAD+ oxidoreductase, EC 1.1.1.1
   NAD + 2-phenylethanol <=> H+ + NADH + alpha-Tolualdehyde  (cytosol)

7. 4-Hydroxyphenylethanol:NAD+ oxidoreductase, EC 1.1.1.1
   NAD + Tyrosol <=> H+ + NADH + 4-Hydroxyphenylacetaldehyde  (cytosol)

8. rxn03282, EC 1.1.1.1
   NAD + 5beta-Cholestane-3alpha,7alpha,26-triol <=> H+ + NADH + 3alpha,7alpha-Dihydroxy-5beta-cholestan-26-al  (cytosol)

9. 3,4-Dihydroxyphenylethyleneglycol:NAD+ oxidoreductase, EC 1.1.1.1
   NAD + 3,4-Dihydroxyphenylethyleneglycol <=> H+ + NADH + 3,4-Dihydroxymandelaldehyde  (cytosol)

10. 3-Methylbutanol:NAD(P) oxidoreductase, EC 1.1.1.1
   NAD + Isoamyl alcohol <=> H+ + NADH + 3-Methylbutanal  (cytosol)

11. 1-hydroxymethylnaphthalene:NAD+ oxidoreductase, EC 1.1.1.1
   NAD + 1-Naphthalenemethanol <=> H+ + NADH + 1-Naphthaldehyde  (cytosol)

12. (2-naphthyl)methanol:NAD+ oxidoreductase, EC 1.1.1.1
   NAD + (2-Naphthyl)methanol <=> H+ + NADH + 2-Naphthaldehyde  (cytosol)

13. Trichloroethanol:NAD+ oxidoreductase, EC 1.1.1.1
   H+ + NADH + Chloral hydrate => H2O + NAD + Trichloroethanol  (cytosol)

14. alcophosphamide:NAD+ oxidoreductase, EC 1.1.1.1
   H+ + NADH + Aldophosphamide <=> NAD + Alcophosphamide  (cytosol)

15. 2-phenyl-1,3-propanediol monocarbamate:NAD+ oxidoreductase, EC 1.1.1.1
   NAD + 2-Phenyl-1,3-propanediol monocarbamate <=> H+ + NADH + 3-Carbamoyl-2-phenylpropionaldehyde  (cytosol)

16. 4-hydroxy-5-phenyltetrahydro-1,3-oxazin-2-one:NAD+ oxidoreductase, EC 1.1.1.1
   NAD + 4-Hydroxy-5-phenyltetrahydro-1,3-oxazin-2-one <=> H+ + NADH + 5-Phenyl-1,3-oxazinane-2,4-dione  (cytosol)

17. trans-3-Chloro-2-propene-1-ol:NAD+ oxidoreductase, EC 1.1.1.1
   NAD + trans-3-Chloro-2-propene-1-ol <=> H+ + NADH + 3-Chloroallyl aldehyde  (cytosol)

18. cis-3-Chloro-2-propene-1-ol:NAD+ oxidoreductase, EC 1.1.1.1
   NAD + cis-3-Chloro-2-propene-1-ol <=> H+ + NADH + cis-3-Chloroallyl aldehyde  (cytosol)

Genes: NZ_CP032707_1_1284539_1282872, NZ_CP032707_1_1406975_1405965